One subsystem of Gut microbiome atlas model msp_0801, a genome-scale metabolic model of Sutterella parvirubra (metagenomic species pangenome msp_0801): 5 reactions.
The model file names no subsystems; reactions are grouped by the subsystem or pathway that their identifiers have in BiGG, VMH, KEGG or MetaCyc, so a group may be only a fragment of its pathway.

- H+ + Glutaconyl-1-CoA → CO2 + Crotonyl-CoA in the cytosol. Glutaconyl-1-CoA carboxy-lyase (EC 4.1.1.70), no gene assigned.
- H+ + 4-Carboxymuconolactone ⇌ CO2 + 3-oxoadipate-enol-lactone in the cytosol. 4-Carboxymuconolactone carboxy-lyase (EC 4.1.1.44), no gene assigned.
- H2O + 3-oxoadipate-enol-lactone → H+ + 3-Oxoadipate in the cytosol. 4-Carboxymethylbut-3-en-4-olide enol-lactonohydrolase (EC 3.1.1.24), no gene assigned.
- NADH + O2 + H+ + Benzoate → NAD + cis-1,2-dihydroxybenzoate in the cytosol. benzoate 1,2-dioxygenase (EC 1.14.12.10), no gene assigned.
- NADPH + O2 + H+ + Benzoate → NADP + cis-1,2-dihydroxybenzoate in the cytosol. rxn03898 (EC 1.14.12.10), no gene assigned.

Subsystem: Benzoate degradation